Histidine metabolism in Ruminococcus torques ATCC 27756
Subsystem of AGORA 1.03 Ruminococcus torques ATCC 27756, a genome-scale metabolic model of Ruminococcus torques ATCC 27756. It holds 11 reactions and 12 genes.

- ATP + 5-Phospho-alpha-D-ribose 1-diphosphate → Diphosphate + 1-(5-Phosphoribosyl)-ATP in the cytosol. ATP phosphoribosyltransferase (EC 2.4.2.17), encoded by 411460.6.peg.167 and 411460.6.peg.168.
- H2O + 1-(5-Phosphoribosyl)-ATP → H+ + Diphosphate + 1-(5-Phosphoribosyl)-AMP in the cytosol. phosphoribosyl-ATP pyrophosphatase (EC 3.6.1.31), encoded by 411460.6.peg.171.
- H2O + 1-(5-Phosphoribosyl)-AMP → 1-(5-Phosphoribosyl)-5-[(5-phosphoribosylamino)methylideneamino]imidazole-4-carboxamide in the cytosol. phosphoribosyl-AMP cyclohydrolase (EC 3.5.4.19), encoded by 411460.6.peg.171.
- 1-(5-Phosphoribosyl)-5-[(5-phosphoribosylamino)methylideneamino]imidazole-4-carboxamide ⇌ 5-[(5-phospho-1-deoxyribulos-1-ylamino)methylideneamino]-1-(5-phosphoribosyl)imidazole-4-carboxamide in the cytosol. 1-(5-phosphoribosyl)-5-[(5-phosphoribosylamino)methylideneamino)imidazole-4-carboxamide isomerase (EC 5.3.1.16), encoded by 411460.6.peg.1406.
- L-glutamine + 5-[(5-phospho-1-deoxyribulos-1-ylamino)methylideneamino]-1-(5-phosphoribosyl)imidazole-4-carboxamide → 5-Amino-1-(5-Phospho-D-ribosyl)imidazole-4-carboxamide + D-erythro-1-(Imidazol-4-yl)glycerol 3-phosphate + L-glutamate(1-) + H+ in the cytosol. Imidazole-glycerol-3-phosphate synthase (EC 2.4.2.-, 4.1.3.-, 4.3.2.), encoded by 411460.6.peg.1642 or 411460.6.peg.1858 or 411460.6.peg.1875.
- D-erythro-1-(Imidazol-4-yl)glycerol 3-phosphate → H2O + 3-(Imidazol-4-yl)-2-oxopropyl phosphate in the cytosol. imidazoleglycerol-phosphate dehydratase (EC 4.2.1.19), encoded by 411460.6.peg.170.
- 2-Oxoglutarate + L-Histidinol phosphate ⇌ L-glutamate(1-) + 3-(Imidazol-4-yl)-2-oxopropyl phosphate in the cytosol. Histidinol-phosphate aminotransferase (EC 2.6.1.9), encoded by 411460.6.peg.792.
- H2O + L-Histidinol phosphate → L-Histidinol + phosphate in the cytosol. histidinol-phosphatase (EC 3.1.3.15), encoded by 411460.6.peg.1339 or 411460.6.peg.996.
- H2O + L-Histidinol + 2 NAD+ → 3 H+ + L-histidine + 2 NADH in the cytosol. histidinol dehydrogenase (EC 1.1.1.23), encoded by 411460.6.peg.169.
- L-Histidinol + NAD+ ⇌ H+ + L-Histidinal + NADH in the cytosol. L-histidinol:NAD+ oxidoreductase, encoded by 411460.6.peg.169.
- H2O + L-Histidinal + NAD+ → 2 H+ + L-histidine + NADH in the cytosol. L-histidinal:NAD+ oxidoreductase, encoded by 411460.6.peg.169.

Genes: 411460.6.peg.167, 411460.6.peg.168, 411460.6.peg.169, 411460.6.peg.1339, 411460.6.peg.996, 411460.6.peg.792, 411460.6.peg.1642, 411460.6.peg.1858, 411460.6.peg.1875, 411460.6.peg.170, 411460.6.peg.171, 411460.6.peg.1406